Methane metabolism - Burkholderia mallei NCTC 10229
KEGG pathway bml00680
Organism: Burkholderia mallei NCTC 10229 (Prokaryotes > Bacteria > Betaproteobacteria > Burkholderia)
Derived from the reference map by orthology, which does not show that the pathway is active here.
Class: Metabolism > Energy metabolism

## Serine biosynthesis, glycerate-3P => serine (module M00020, complete in this genome)
1) 3-Phospho-D-glycerate => 3-Phosphonooxypyruvate. 3-Phospho-D-glycerate + NAD+ <=> 3-Phosphonooxypyruvate + NADH + H+ (R01513, EC 1.1.1.95). Catalysed by D-3-phosphoglycerate dehydrogenase / 2-oxoglutarate reductase: BMA10229_A2269.
2) 3-Phosphonooxypyruvate => O-Phospho-L-serine. O-Phospho-L-serine + 2-Oxoglutarate <=> 3-Phosphonooxypyruvate + L-Glutamate (R04173, EC 2.6.1.52). Catalysed by phosphoserine aminotransferase: serC-2 (BMA10229_A3187), serC-1 (BMA10229_A0951).
3) O-Phospho-L-serine => L-Serine. O-Phospho-L-serine + H2O <=> L-Serine + Orthophosphate (R00582, EC 3.1.3.3). Catalysed by phosphoserine phosphatase: serB (BMA10229_A0094).

## Formaldehyde assimilation, xylulose monophosphate pathway (module M00344, partly present)
1) Formaldehyde => Glycerone. Reaction R01440. No gene is listed for this step.
2) Glycerone => Glycerone phosphate. Reaction R01011. No gene is listed for this step.
3) Glycerone phosphate <=> D-Fructose 1,6-bisphosphate. D-Fructose 1,6-bisphosphate <=> Glycerone phosphate + D-Glyceraldehyde 3-phosphate (R01068, EC 4.1.2.13). Catalysed by fructose-bisphosphate aldolase, class II: cbbA (BMA10229_A2428).
4) D-Fructose 1,6-bisphosphate => D-Fructose 6-phosphate. D-Fructose 1,6-bisphosphate + H2O <=> D-Fructose 6-phosphate + Orthophosphate (R00762, EC 3.1.3.11). Catalysed by fructose-1,6-bisphosphatase I: fbp (BMA10229_A0990).

## Further reactions
* Glycine => L-Serine. 5,10-Methylenetetrahydrofolate + Glycine + H2O <=> Tetrahydrofolate + L-Serine (R00945, EC 2.1.2.1). Catalysed by glycine hydroxymethyltransferase: glyA_2 (BMA10229_1006), glyA_1 (BMA10229_A2668).
* 2-Phospho-D-glycerate <=> Phosphoenolpyruvate. 2-Phospho-D-glycerate <=> Phosphoenolpyruvate + H2O (R00658, EC 4.2.1.11). Catalysed by enolase 1/2/3: eno (BMA10229_A3125).
* Phosphoenolpyruvate => Oxaloacetate. Orthophosphate + Oxaloacetate <=> H2O + Phosphoenolpyruvate + CO2 (R00345, EC 4.1.1.31). Catalysed by phosphoenolpyruvate carboxylase: ppc (BMA10229_A2999).
* Oxaloacetate => (S)-Malate. (S)-Malate + NAD+ <=> Oxaloacetate + NADH + H+ (R00342, EC 1.1.1.37). Catalysed by malate dehydrogenase: mdh (BMA10229_1826).
* Acetate <=> Acetyl-CoA. ATP + Acetate + CoA <=> AMP + Diphosphate + Acetyl-CoA (R00235, EC 6.2.1.1). Catalysed by acetyl-CoA synthetase: acsA-2 (BMA10229_A0554), acsA-1 (BMA10229_1080).
* (2R)-3-Sulfolactate => 3-Sulfopyruvate. (2R)-3-Sulfolactate + NAD+ <=> 3-Sulfopyruvate + NADH + H+ (R07136, EC 1.1.1.37). Catalysed by malate dehydrogenase: mdh.
* L-Serine => 5,10-Methylenetetrahydromethanopterin. L-Serine + 5,6,7,8-Tetrahydromethanopterin <=> 5,10-Methylenetetrahydromethanopterin + Glycine + H2O (R09099, EC 2.1.2.1). Catalysed by glycine hydroxymethyltransferase: glyA_2, glyA_1.
* 2-Phospho-D-glycerate <=> 3-Phospho-D-glycerate (R01518, EC 5.4.2.11). Catalysed by 2,3-bisphosphoglycerate-dependent phosphoglycerate mutase: gpmA (BMA10229_A1411); 2,3-bisphosphoglycerate-dependent phosphoglycerate mutase: BMA10229_A1125.
* Formate => CO2. Formate + NAD+ <=> H+ + CO2 + NADH (R00519, EC 1.17.1.9). Catalysed by formate dehydrogenase major subunit: BMA10229_A0967; formate dehydrogenase iron-sulfur subunit: fdsB (BMA10229_A0966), fdoH (BMA10229_1899); formate dehydrogenase subunit gamma: fdsG (BMA10229_A0965), fdoI (BMA10229_1900).
* Pyruvate => Phosphoenolpyruvate. ATP + Pyruvate + H2O <=> AMP + Phosphoenolpyruvate + Orthophosphate (R00199, EC 2.7.9.2). Catalysed by pyruvate, water dikinase: ppsA (BMA10229_A3277).
* Formaldehyde => Formate. Formaldehyde + NAD+ + H2O <=> Formate + NADH + H+ (R00604, EC 1.2.1.46). Catalysed by glutathione-independent formaldehyde dehydrogenase: fdhA (BMA10229_1008).
* S-(Hydroxymethyl)glutathione => S-Formylglutathione. S-(Hydroxymethyl)glutathione + NAD+ <=> S-Formylglutathione + NADH + H+ (R06983, EC 1.1.1.284). Catalysed by S-(hydroxymethyl)glutathione dehydrogenase / alcohol dehydrogenase: BMA10229_A2456.
* S-Formylglutathione => Formate. S-Formylglutathione + H2O <=> Formate + Glutathione (R00527, EC 3.1.2.12). Catalysed by S-formylglutathione hydrolase: fghA (BMA10229_A2457).

## Modules complete in this genome
* Serine biosynthesis, glycerate-3P => serine (M00020)
